Metabolic pathways - Mycolicibacterium vaccae (part 1 of 10)
KEGG pathway mvq01100
Organism: Mycolicibacterium vaccae (Prokaryotes > Bacteria > Actinomycetota > Mycolicibacterium)
The steps and any description are KEGG's general ones. This genome's genes are matched to them by orthology.
Class: Pathway map

Fatty acid biosynthesis, elongation (module M00083, complete in this genome)
1. Acetyl-[acyl-carrier protein] + Malonyl-[acyl-carrier protein] <=> Acetoacetyl-[acp]. Acetyl-[acyl-carrier protein] + Malonyl-[acyl-carrier protein] <=> Acetoacetyl-[acp] + CO2 + Acyl-carrier protein (R04355, EC 2.3.1.179, 2.3.1.-). Catalysed by 3-oxoacyl-[acyl-carrier-protein] synthase II: MYVA_0927; fatty acid synthase, bacteria type: MYVA_3919.
2. Acetoacetyl-[acp] <=> (3R)-3-Hydroxybutanoyl-[acyl-carrier protein]. (3R)-3-Hydroxybutanoyl-[acyl-carrier protein] + NADP+ <=> Acetoacetyl-[acp] + NADPH + H+ (R04533, EC 1.1.1.100, 2.3.1.-). Catalysed by 3-oxoacyl-[acyl-carrier protein] reductase: MYVA_0223, fabG1 (MYVA_0264), fabG2 (MYVA_0926), MYVA_1375, fabG3 (MYVA_1874), MYVA_1890, MYVA_2005, MYVA_3204, MYVA_4011, MYVA_4031, MYVA_4471, fabG5 (MYVA_4901), MYVA_4999, MYVA_5194, MYVA_5491, MYVA_5792, MYVA_5796, MYVA_5851; fatty acid synthase, bacteria type: MYVA_3919.
3. (3R)-3-Hydroxybutanoyl-[acyl-carrier protein] <=> But-2-enoyl-[acyl-carrier protein]. (3R)-3-Hydroxybutanoyl-[acyl-carrier protein] <=> But-2-enoyl-[acyl-carrier protein] + H2O (R04428, EC 2.3.1.-). Catalysed by fatty acid synthase, bacteria type: MYVA_3919.
4. But-2-enoyl-[acyl-carrier protein] <=> Butyryl-[acp]. Butyryl-[acp] + NAD+ <=> But-2-enoyl-[acyl-carrier protein] + NADH + H+ (R04429, EC 1.3.1.9, 2.3.1.-). Catalysed by enoyl-[acyl-carrier protein] reductase II: MYVA_5504; fatty acid synthase, bacteria type: MYVA_3919.
5. Butyryl-[acp] + Malonyl-[acyl-carrier protein] <=> 3-Oxohexanoyl-[acp]. Butyryl-[acp] + Malonyl-[acyl-carrier protein] <=> 3-Oxohexanoyl-[acp] + CO2 + Acyl-carrier protein (R04952, EC 2.3.1.179, 2.3.1.-). Catalysed by 3-oxoacyl-[acyl-carrier-protein] synthase II: MYVA_0927; fatty acid synthase, bacteria type: MYVA_3919.
6. 3-Oxohexanoyl-[acp] <=> (3R)-3-Hydroxyhexanoyl-[acyl-carrier protein]. (3R)-3-Hydroxyhexanoyl-[acyl-carrier protein] + NADP+ <=> 3-Oxohexanoyl-[acp] + NADPH + H+ (R04953, EC 1.1.1.100, 2.3.1.-). Catalysed by 3-oxoacyl-[acyl-carrier protein] reductase: MYVA_0223, fabG1, fabG2, MYVA_1375, fabG3, MYVA_1890, MYVA_2005, MYVA_3204, MYVA_4011, MYVA_4031, MYVA_4471, fabG5, MYVA_4999, MYVA_5194, MYVA_5491, MYVA_5792, MYVA_5796, MYVA_5851; fatty acid synthase, bacteria type: MYVA_3919.
7. (3R)-3-Hydroxyhexanoyl-[acyl-carrier protein] <=> trans-Hex-2-enoyl-[acp]. (3R)-3-Hydroxyhexanoyl-[acyl-carrier protein] <=> trans-Hex-2-enoyl-[acp] + H2O (R04954, EC 2.3.1.-). Catalysed by fatty acid synthase, bacteria type: MYVA_3919.
8. trans-Hex-2-enoyl-[acp] <=> Hexanoyl-[acp]. Hexanoyl-[acp] + NAD+ <=> trans-Hex-2-enoyl-[acp] + NADH + H+ (R04955, EC 1.3.1.9, 2.3.1.-). Catalysed by enoyl-[acyl-carrier protein] reductase II: MYVA_5504; fatty acid synthase, bacteria type: MYVA_3919.
9. Hexanoyl-[acp] + Malonyl-[acyl-carrier protein] <=> 3-Oxooctanoyl-[acp]. Hexanoyl-[acp] + Malonyl-[acyl-carrier protein] <=> 3-Oxooctanoyl-[acp] + CO2 + Acyl-carrier protein (R04957, EC 2.3.1.179, 2.3.1.-). Catalysed by 3-oxoacyl-[acyl-carrier-protein] synthase II: MYVA_0927; fatty acid synthase, bacteria type: MYVA_3919.
10. 3-Oxooctanoyl-[acp] <=> (3R)-3-Hydroxyoctanoyl-[acyl-carrier protein]. (3R)-3-Hydroxyoctanoyl-[acyl-carrier protein] + NADP+ <=> 3-Oxooctanoyl-[acp] + NADPH + H+ (R04536, EC 1.1.1.100, 2.3.1.-). Catalysed by 3-oxoacyl-[acyl-carrier protein] reductase: MYVA_0223, fabG1, fabG2, MYVA_1375, fabG3, MYVA_1890, MYVA_2005, MYVA_3204, MYVA_4011, MYVA_4031, MYVA_4471, fabG5, MYVA_4999, MYVA_5194, MYVA_5491, MYVA_5792, MYVA_5796, MYVA_5851; fatty acid synthase, bacteria type: MYVA_3919.
11. (3R)-3-Hydroxyoctanoyl-[acyl-carrier protein] <=> trans-Oct-2-enoyl-[acp]. (3R)-3-Hydroxyoctanoyl-[acyl-carrier protein] <=> trans-Oct-2-enoyl-[acp] + H2O (R04537, EC 2.3.1.-). Catalysed by fatty acid synthase, bacteria type: MYVA_3919.
12. trans-Oct-2-enoyl-[acp] <=> Octanoyl-[acp]. Octanoyl-[acp] + NAD+ <=> trans-Oct-2-enoyl-[acp] + NADH + H+ (R04958, EC 1.3.1.9, 2.3.1.-). Catalysed by enoyl-[acyl-carrier protein] reductase II: MYVA_5504; fatty acid synthase, bacteria type: MYVA_3919.
13. Octanoyl-[acp] + Malonyl-[acyl-carrier protein] <=> 3-Oxodecanoyl-[acp]. Octanoyl-[acp] + Malonyl-[acyl-carrier protein] <=> 3-Oxodecanoyl-[acp] + CO2 + Acyl-carrier protein (R04960, EC 2.3.1.179, 2.3.1.-). Catalysed by 3-oxoacyl-[acyl-carrier-protein] synthase II: MYVA_0927; fatty acid synthase, bacteria type: MYVA_3919.
14. 3-Oxodecanoyl-[acp] <=> (3R)-3-Hydroxydecanoyl-[acyl-carrier protein]. (3R)-3-Hydroxydecanoyl-[acyl-carrier protein] + NADP+ <=> 3-Oxodecanoyl-[acp] + NADPH (R04534, EC 1.1.1.100, 2.3.1.-). Catalysed by 3-oxoacyl-[acyl-carrier protein] reductase: MYVA_0223, fabG1, fabG2, MYVA_1375, fabG3, MYVA_1890, MYVA_2005, MYVA_3204, MYVA_4011, MYVA_4031, MYVA_4471, fabG5, MYVA_4999, MYVA_5194, MYVA_5491, MYVA_5792, MYVA_5796, MYVA_5851; fatty acid synthase, bacteria type: MYVA_3919.
15. (3R)-3-Hydroxydecanoyl-[acyl-carrier protein] <=> trans-Dec-2-enoyl-[acp]. (3R)-3-Hydroxydecanoyl-[acyl-carrier protein] <=> trans-Dec-2-enoyl-[acp] + H2O (R04535, EC 2.3.1.-). Catalysed by fatty acid synthase, bacteria type: MYVA_3919.
16. trans-Dec-2-enoyl-[acp] <=> Decanoyl-[acp]. Decanoyl-[acp] + NAD+ <=> trans-Dec-2-enoyl-[acp] + NADH + H+ (R04961, EC 1.3.1.9, 2.3.1.-). Catalysed by enoyl-[acyl-carrier protein] reductase II: MYVA_5504; fatty acid synthase, bacteria type: MYVA_3919.
17. Decanoyl-[acp] + Malonyl-[acyl-carrier protein] <=> 3-Oxododecanoyl-[acp]. Decanoyl-[acp] + Malonyl-[acyl-carrier protein] <=> 3-Oxododecanoyl-[acp] + CO2 + Acyl-carrier protein (R04963, EC 2.3.1.179, 2.3.1.-). Catalysed by 3-oxoacyl-[acyl-carrier-protein] synthase II: MYVA_0927; fatty acid synthase, bacteria type: MYVA_3919.
18. 3-Oxododecanoyl-[acp] <=> (3R)-3-Hydroxydodecanoyl-[acyl-carrier protein]. (3R)-3-Hydroxydodecanoyl-[acyl-carrier protein] + NADP+ <=> 3-Oxododecanoyl-[acp] + NADPH + H+ (R04964, EC 1.1.1.100, 2.3.1.-). Catalysed by 3-oxoacyl-[acyl-carrier protein] reductase: MYVA_0223, fabG1, fabG2, MYVA_1375, fabG3, MYVA_1890, MYVA_2005, MYVA_3204, MYVA_4011, MYVA_4031, MYVA_4471, fabG5, MYVA_4999, MYVA_5194, MYVA_5491, MYVA_5792, MYVA_5796, MYVA_5851; fatty acid synthase, bacteria type: MYVA_3919.
19. (3R)-3-Hydroxydodecanoyl-[acyl-carrier protein] <=> trans-Dodec-2-enoyl-[acp]. (3R)-3-Hydroxydodecanoyl-[acyl-carrier protein] <=> trans-Dodec-2-enoyl-[acp] + H2O (R04965, EC 2.3.1.-). Catalysed by fatty acid synthase, bacteria type: MYVA_3919.
20. trans-Dodec-2-enoyl-[acp] <=> Dodecanoyl-[acyl-carrier protein]. Dodecanoyl-[acyl-carrier protein] + NAD+ <=> trans-Dodec-2-enoyl-[acp] + NADH + H+ (R04724, EC 1.3.1.9, 2.3.1.-). Catalysed by enoyl-[acyl-carrier protein] reductase II: MYVA_5504; fatty acid synthase, bacteria type: MYVA_3919.
21. Dodecanoyl-[acyl-carrier protein] + Malonyl-[acyl-carrier protein] <=> 3-Oxotetradecanoyl-[acp]. Dodecanoyl-[acyl-carrier protein] + Malonyl-[acyl-carrier protein] <=> 3-Oxotetradecanoyl-[acp] + CO2 + Acyl-carrier protein (R04726, EC 2.3.1.179, 2.3.1.-). Catalysed by 3-oxoacyl-[acyl-carrier-protein] synthase II: MYVA_0927; fatty acid synthase, bacteria type: MYVA_3919.
22. 3-Oxotetradecanoyl-[acp] <=> (3R)-3-Hydroxytetradecanoyl-[acyl-carrier protein]. (3R)-3-Hydroxytetradecanoyl-[acyl-carrier protein] + NADP+ <=> 3-Oxotetradecanoyl-[acp] + NADPH + H+ (R04566, EC 1.1.1.100, 2.3.1.-). Catalysed by 3-oxoacyl-[acyl-carrier protein] reductase: MYVA_0223, fabG1, fabG2, MYVA_1375, fabG3, MYVA_1890, MYVA_2005, MYVA_3204, MYVA_4011, MYVA_4031, MYVA_4471, fabG5, MYVA_4999, MYVA_5194, MYVA_5491, MYVA_5792, MYVA_5796, MYVA_5851; fatty acid synthase, bacteria type: MYVA_3919.
23. (3R)-3-Hydroxytetradecanoyl-[acyl-carrier protein] <=> trans-Tetradec-2-enoyl-[acp]. (3R)-3-Hydroxytetradecanoyl-[acyl-carrier protein] <=> trans-Tetradec-2-enoyl-[acp] + H2O (R04568, EC 2.3.1.-). Catalysed by fatty acid synthase, bacteria type: MYVA_3919.
24. trans-Tetradec-2-enoyl-[acp] <=> Tetradecanoyl-[acp]. Tetradecanoyl-[acp] + NAD+ <=> trans-Tetradec-2-enoyl-[acp] + NADH + H+ (R04966, EC 1.3.1.9, 2.3.1.-). Catalysed by enoyl-[acyl-carrier protein] reductase II: MYVA_5504; fatty acid synthase, bacteria type: MYVA_3919.
25. Tetradecanoyl-[acp] + Malonyl-[acyl-carrier protein] <=> 3-Oxohexadecanoyl-[acp]. Tetradecanoyl-[acp] + Malonyl-[acyl-carrier protein] <=> 3-Oxohexadecanoyl-[acp] + CO2 + Acyl-carrier protein (R04968, EC 2.3.1.179, 2.3.1.-). Catalysed by 3-oxoacyl-[acyl-carrier-protein] synthase II: MYVA_0927; fatty acid synthase, bacteria type: MYVA_3919.
26. 3-Oxohexadecanoyl-[acp] <=> (3R)-3-Hydroxypalmitoyl-[acyl-carrier protein]. (3R)-3-Hydroxypalmitoyl-[acyl-carrier protein] + NADP+ <=> 3-Oxohexadecanoyl-[acp] + NADPH + H+ (R04543, EC 1.1.1.100, 2.3.1.-). Catalysed by 3-oxoacyl-[acyl-carrier protein] reductase: MYVA_0223, fabG1, fabG2, MYVA_1375, fabG3, MYVA_1890, MYVA_2005, MYVA_3204, MYVA_4011, MYVA_4031, MYVA_4471, fabG5, MYVA_4999, MYVA_5194, MYVA_5491, MYVA_5792, MYVA_5796, MYVA_5851; fatty acid synthase, bacteria type: MYVA_3919.
27. (3R)-3-Hydroxypalmitoyl-[acyl-carrier protein] <=> trans-Hexadec-2-enoyl-[acp]. (3R)-3-Hydroxypalmitoyl-[acyl-carrier protein] <=> trans-Hexadec-2-enoyl-[acp] + H2O (R04544, EC 2.3.1.-). Catalysed by fatty acid synthase, bacteria type: MYVA_3919.
28. trans-Hexadec-2-enoyl-[acp] <=> Hexadecanoyl-[acp]. Hexadecanoyl-[acp] + NAD+ <=> trans-Hexadec-2-enoyl-[acp] + NADH + H+ (R04969, EC 1.3.1.9, 2.3.1.-). Catalysed by enoyl-[acyl-carrier protein] reductase II: MYVA_5504; fatty acid synthase, bacteria type: MYVA_3919.

beta-Oxidation (module M00087, complete in this genome)
1. Palmitoyl-CoA <=> trans-Hexadec-2-enoyl-CoA. Palmitoyl-CoA + FAD <=> trans-Hexadec-2-enoyl-CoA + FADH2 (R01279, EC 1.3.3.6, 1.3.8.7, 1.3.8.8). Catalysed by acyl-CoA oxidase: MYVA_3631; acyl-CoA dehydrogenase: MYVA_0111, fadE2 (MYVA_0933), MYVA_1652, MYVA_1729, MYVA_1742, fadE25_2 (MYVA_2460), MYVA_3722, MYVA_3750, MYVA_4002, MYVA_4007, MYVA_4012, MYVA_4666, MYVA_4995, MYVA_5645; long-chain-acyl-CoA dehydrogenase: fadE20_2 (MYVA_2315), MYVA_4365.
2. trans-Hexadec-2-enoyl-CoA <=> (S)-3-Hydroxyhexadecanoyl-CoA. (S)-3-Hydroxyhexadecanoyl-CoA <=> trans-Hexadec-2-enoyl-CoA + H2O (R04738, EC 4.2.1.17). Catalysed by enoyl-CoA hydratase: echA17 (MYVA_1977), echA12 (MYVA_2638), MYVA_3881, MYVA_4511; 3-hydroxyacyl-CoA dehydrogenase / enoyl-CoA hydratase / 3-hydroxybutyryl-CoA epimerase: MYVA_4894, MYVA_4984.
3. (S)-3-Hydroxyhexadecanoyl-CoA <=> 3-Oxopalmitoyl-CoA. (S)-3-Hydroxyhexadecanoyl-CoA + NAD+ <=> 3-Oxopalmitoyl-CoA + NADH + H+ (R04737, EC 1.1.1.35). Catalysed by 3-hydroxyacyl-CoA dehydrogenase / enoyl-CoA hydratase / 3-hydroxybutyryl-CoA epimerase: MYVA_4894, MYVA_4984.
4. 3-Oxopalmitoyl-CoA <=> Tetradecanoyl-CoA + Acetyl-CoA. Tetradecanoyl-CoA + Acetyl-CoA <=> CoA + 3-Oxopalmitoyl-CoA (R03991, EC 2.3.1.16). Catalysed by acetyl-CoA acyltransferase: MYVA_1887, MYVA_2524, MYVA_4008, MYVA_4367, ltp2 (MYVA_4521).
5. Tetradecanoyl-CoA <=> trans-Tetradec-2-enoyl-CoA. Tetradecanoyl-CoA + FAD <=> trans-Tetradec-2-enoyl-CoA + FADH2 (R03990, EC 1.3.3.6, 1.3.8.7, 1.3.8.8). Catalysed by acyl-CoA oxidase: MYVA_3631; acyl-CoA dehydrogenase: MYVA_0111, fadE2, MYVA_1652, MYVA_1729, MYVA_1742, fadE25_2, MYVA_3722, MYVA_3750, MYVA_4002, MYVA_4007, MYVA_4012, MYVA_4666, MYVA_4995, MYVA_5645; long-chain-acyl-CoA dehydrogenase: fadE20_2, MYVA_4365.
6. trans-Tetradec-2-enoyl-CoA <=> (S)-3-Hydroxytetradecanoyl-CoA. (S)-3-Hydroxytetradecanoyl-CoA <=> trans-Tetradec-2-enoyl-CoA + H2O (R04740, EC 4.2.1.17). Catalysed by enoyl-CoA hydratase: echA17, echA12, MYVA_3881, MYVA_4511; 3-hydroxyacyl-CoA dehydrogenase / enoyl-CoA hydratase / 3-hydroxybutyryl-CoA epimerase: MYVA_4894, MYVA_4984.
7. (S)-3-Hydroxytetradecanoyl-CoA <=> 3-Oxotetradecanoyl-CoA. (S)-3-Hydroxytetradecanoyl-CoA + NAD+ <=> 3-Oxotetradecanoyl-CoA + NADH (R04739, EC 1.1.1.35). Catalysed by 3-hydroxyacyl-CoA dehydrogenase / enoyl-CoA hydratase / 3-hydroxybutyryl-CoA epimerase: MYVA_4894, MYVA_4984.
8. 3-Oxotetradecanoyl-CoA <=> Lauroyl-CoA + Acetyl-CoA. Lauroyl-CoA + Acetyl-CoA <=> CoA + 3-Oxotetradecanoyl-CoA (R03858, EC 2.3.1.16). Catalysed by acetyl-CoA acyltransferase: MYVA_1887, MYVA_2524, MYVA_4008, MYVA_4367, ltp2.
9. Lauroyl-CoA <=> 2-trans-Dodecenoyl-CoA. Lauroyl-CoA + FAD <=> 2-trans-Dodecenoyl-CoA + FADH2 (R03857, EC 1.3.3.6, 1.3.8.7, 1.3.8.8). Catalysed by acyl-CoA oxidase: MYVA_3631; acyl-CoA dehydrogenase: MYVA_0111, fadE2, MYVA_1652, MYVA_1729, MYVA_1742, fadE25_2, MYVA_3722, MYVA_3750, MYVA_4002, MYVA_4007, MYVA_4012, MYVA_4666, MYVA_4995, MYVA_5645; long-chain-acyl-CoA dehydrogenase: fadE20_2, MYVA_4365.
10. 2-trans-Dodecenoyl-CoA <=> (S)-3-Hydroxydodecanoyl-CoA. (S)-3-Hydroxydodecanoyl-CoA <=> 2-trans-Dodecenoyl-CoA + H2O (R04170, EC 4.2.1.17). Catalysed by enoyl-CoA hydratase: echA17, echA12, MYVA_3881, MYVA_4511; 3-hydroxyacyl-CoA dehydrogenase / enoyl-CoA hydratase / 3-hydroxybutyryl-CoA epimerase: MYVA_4894, MYVA_4984.
11. (S)-3-Hydroxydodecanoyl-CoA <=> 3-Oxododecanoyl-CoA. (S)-3-Hydroxydodecanoyl-CoA + NAD+ <=> 3-Oxododecanoyl-CoA + NADH + H+ (R04741, EC 1.1.1.35). Catalysed by 3-hydroxyacyl-CoA dehydrogenase / enoyl-CoA hydratase / 3-hydroxybutyryl-CoA epimerase: MYVA_4894, MYVA_4984.
12. 3-Oxododecanoyl-CoA <=> Decanoyl-CoA + Acetyl-CoA. Decanoyl-CoA + Acetyl-CoA <=> CoA + 3-Oxododecanoyl-CoA (R04742, EC 2.3.1.16). Catalysed by acetyl-CoA acyltransferase: MYVA_1887, MYVA_2524, MYVA_4008, MYVA_4367, ltp2.
13. Decanoyl-CoA <=> trans-Dec-2-enoyl-CoA. Decanoyl-CoA + FAD <=> trans-Dec-2-enoyl-CoA + FADH2 (R04754, EC 1.3.3.6, 1.3.8.7, 1.3.8.8). Catalysed by acyl-CoA oxidase: MYVA_3631; acyl-CoA dehydrogenase: MYVA_0111, fadE2, MYVA_1652, MYVA_1729, MYVA_1742, fadE25_2, MYVA_3722, MYVA_3750, MYVA_4002, MYVA_4007, MYVA_4012, MYVA_4666, MYVA_4995, MYVA_5645; long-chain-acyl-CoA dehydrogenase: fadE20_2, MYVA_4365.
14. trans-Dec-2-enoyl-CoA <=> (S)-Hydroxydecanoyl-CoA. (S)-Hydroxydecanoyl-CoA <=> trans-Dec-2-enoyl-CoA + H2O (R04744, EC 4.2.1.17). Catalysed by enoyl-CoA hydratase: echA17, echA12, MYVA_3881, MYVA_4511; 3-hydroxyacyl-CoA dehydrogenase / enoyl-CoA hydratase / 3-hydroxybutyryl-CoA epimerase: MYVA_4894, MYVA_4984.
15. (S)-Hydroxydecanoyl-CoA <=> 3-Oxodecanoyl-CoA. Reaction R04743. No gene is listed for this step.
16. 3-Oxodecanoyl-CoA <=> Octanoyl-CoA + Acetyl-CoA. Octanoyl-CoA + Acetyl-CoA <=> CoA + 3-Oxodecanoyl-CoA (R03778, EC 2.3.1.16). Catalysed by acetyl-CoA acyltransferase: MYVA_1887, MYVA_2524, MYVA_4008, MYVA_4367, ltp2.
17. Octanoyl-CoA <=> trans-Oct-2-enoyl-CoA. Octanoyl-CoA + FAD <=> trans-Oct-2-enoyl-CoA + FADH2 (R03777, EC 1.3.3.6, 1.3.8.7, 1.3.8.8). Catalysed by acyl-CoA oxidase: MYVA_3631; acyl-CoA dehydrogenase: MYVA_0111, fadE2, MYVA_1652, MYVA_1729, MYVA_1742, fadE25_2, MYVA_3722, MYVA_3750, MYVA_4002, MYVA_4007, MYVA_4012, MYVA_4666, MYVA_4995, MYVA_5645; long-chain-acyl-CoA dehydrogenase: fadE20_2, MYVA_4365.
18. trans-Oct-2-enoyl-CoA <=> (S)-3-Hydroxyoctanoyl-CoA. (S)-3-Hydroxyoctanoyl-CoA <=> trans-Oct-2-enoyl-CoA + H2O (R04746, EC 4.2.1.17). Catalysed by enoyl-CoA hydratase: echA17, echA12, MYVA_3881, MYVA_4511; 3-hydroxyacyl-CoA dehydrogenase / enoyl-CoA hydratase / 3-hydroxybutyryl-CoA epimerase: MYVA_4894, MYVA_4984.
19. (S)-3-Hydroxyoctanoyl-CoA <=> 3-Oxooctanoyl-CoA. (S)-3-Hydroxyoctanoyl-CoA + NAD+ <=> 3-Oxooctanoyl-CoA + NADH + H+ (R04745, EC 1.1.1.35). Catalysed by 3-hydroxyacyl-CoA dehydrogenase / enoyl-CoA hydratase / 3-hydroxybutyryl-CoA epimerase: MYVA_4894, MYVA_4984.
20. 3-Oxooctanoyl-CoA <=> Hexanoyl-CoA + Acetyl-CoA. Hexanoyl-CoA + Acetyl-CoA <=> CoA + 3-Oxooctanoyl-CoA (R04747, EC 2.3.1.16). Catalysed by acetyl-CoA acyltransferase: MYVA_1887, MYVA_2524, MYVA_4008, MYVA_4367, ltp2.
21. Hexanoyl-CoA <=> trans-Hex-2-enoyl-CoA. Hexanoyl-CoA + FAD <=> trans-Hex-2-enoyl-CoA + FADH2 (R04751, EC 1.3.3.6, 1.3.8.7, 1.3.8.8). Catalysed by acyl-CoA oxidase: MYVA_3631; acyl-CoA dehydrogenase: MYVA_0111, fadE2, MYVA_1652, MYVA_1729, MYVA_1742, fadE25_2, MYVA_3722, MYVA_3750, MYVA_4002, MYVA_4007, MYVA_4012, MYVA_4666, MYVA_4995, MYVA_5645; long-chain-acyl-CoA dehydrogenase: fadE20_2, MYVA_4365.
22. trans-Hex-2-enoyl-CoA <=> (S)-Hydroxyhexanoyl-CoA. (S)-Hydroxyhexanoyl-CoA <=> trans-Hex-2-enoyl-CoA + H2O (R04749, EC 4.2.1.17). Catalysed by enoyl-CoA hydratase: echA17, echA12, MYVA_3881, MYVA_4511; 3-hydroxyacyl-CoA dehydrogenase / enoyl-CoA hydratase / 3-hydroxybutyryl-CoA epimerase: MYVA_4894, MYVA_4984.
23. (S)-Hydroxyhexanoyl-CoA <=> 3-Oxohexanoyl-CoA. (S)-Hydroxyhexanoyl-CoA + NAD+ <=> 3-Oxohexanoyl-CoA + NADH + H+ (R04748, EC 1.1.1.35). Catalysed by 3-hydroxyacyl-CoA dehydrogenase / enoyl-CoA hydratase / 3-hydroxybutyryl-CoA epimerase: MYVA_4894, MYVA_4984.
24. 3-Oxohexanoyl-CoA <=> Butanoyl-CoA + Acetyl-CoA. Acetyl-CoA + Butanoyl-CoA <=> CoA + 3-Oxohexanoyl-CoA (R01177, EC 2.3.1.16, 2.3.1.9). Catalysed by acetyl-CoA C-acetyltransferase: MYVA_0265, MYVA_1875, MYVA_3006, ltp1 (MYVA_3947), MYVA_4120, MYVA_4505, MYVA_4697, MYVA_4758, MYVA_4895, MYVA_4983, MYVA_5108, MYVA_5169, fadA6_1 (MYVA_5186), pcaF (MYVA_5341); acetyl-CoA acyltransferase: MYVA_1887, MYVA_2524, MYVA_4008, MYVA_4367, ltp2.
25. Butanoyl-CoA <=> Crotonoyl-CoA. Butanoyl-CoA + FAD <=> FADH2 + Crotonoyl-CoA (R01175, EC 1.3.3.6, 1.3.8.7). Catalysed by acyl-CoA oxidase: MYVA_3631; acyl-CoA dehydrogenase: MYVA_0111, fadE2, MYVA_1652, MYVA_1729, MYVA_1742, fadE25_2, MYVA_3722, MYVA_3750, MYVA_4002, MYVA_4007, MYVA_4012, MYVA_4666, MYVA_4995, MYVA_5645.
26. Crotonoyl-CoA <=> (S)-3-Hydroxybutanoyl-CoA. (S)-3-Hydroxybutanoyl-CoA <=> Crotonoyl-CoA + H2O (R03026, EC 4.2.1.17). Catalysed by enoyl-CoA hydratase: echA17, echA12, MYVA_3881, MYVA_4511; 3-hydroxyacyl-CoA dehydrogenase / enoyl-CoA hydratase / 3-hydroxybutyryl-CoA epimerase: MYVA_4894, MYVA_4984.
27. (S)-3-Hydroxybutanoyl-CoA <=> Acetoacetyl-CoA. (S)-3-Hydroxybutanoyl-CoA + NAD+ <=> Acetoacetyl-CoA + NADH + H+ (R01975, EC 1.1.1.35). Catalysed by 3-hydroxyacyl-CoA dehydrogenase / enoyl-CoA hydratase / 3-hydroxybutyryl-CoA epimerase: MYVA_4894, MYVA_4984.
28. Acetoacetyl-CoA <=> Acetyl-CoA. 2 Acetyl-CoA <=> CoA + Acetoacetyl-CoA (R00238, EC 2.3.1.16, 2.3.1.9). Catalysed by acetyl-CoA C-acetyltransferase: MYVA_0265, MYVA_1875, MYVA_3006, ltp1, MYVA_4120, MYVA_4505, MYVA_4697, MYVA_4758, MYVA_4895, MYVA_4983, MYVA_5108, MYVA_5169, fadA6_1, pcaF; acetyl-CoA acyltransferase: MYVA_1887, MYVA_2524, MYVA_4008, MYVA_4367, ltp2.

Citrate cycle (TCA cycle, Krebs cycle) (module M00009, complete in this genome)
1. Acetyl-CoA + Oxaloacetate <=> Citrate. Citrate + CoA <=> Acetyl-CoA + H2O + Oxaloacetate (R00351, EC 2.3.3.1). Catalysed by citrate synthase: gltA (MYVA_4830), citA (MYVA_4833).
2. Citrate <=> Isocitrate. Citrate <=> cis-Aconitate + H2O (R01325, EC 4.2.1.3). Catalysed by aconitate hydratase: acnA (MYVA_2642). Then: Isocitrate <=> cis-Aconitate + H2O (R01900, EC 4.2.1.3). Catalysed by aconitate hydratase: acnA. Alternatively: Citrate <=> Isocitrate (R01324, EC 4.2.1.3). Catalysed by aconitate hydratase: acnA.
3. Isocitrate <=> 2-Oxoglutarate. Isocitrate + NADP+ <=> Oxalosuccinate + NADPH + H+ (R01899, EC 1.1.1.42). Catalysed by isocitrate dehydrogenase: MYVA_2876. Then: Oxalosuccinate <=> 2-Oxoglutarate + CO2 (R00268, EC 1.1.1.42). Catalysed by isocitrate dehydrogenase: MYVA_2876. Alternatively: Isocitrate + NADP+ <=> 2-Oxoglutarate + CO2 + NADPH + H+ (R00267, EC 1.1.1.42). Catalysed by isocitrate dehydrogenase: MYVA_2876.
4. 2-Oxoglutarate + Enzyme N6-(lipoyl)lysine => [Dihydrolipoyllysine-residue succinyltransferase] S-succinyldihydrolipoyllysine. 2-Oxoglutarate + Thiamin diphosphate <=> 3-Carboxy-1-hydroxypropyl-ThPP + CO2 (R00621, EC 1.2.4.2). Catalysed by multifunctional 2-oxoglutarate metabolism enzyme: kgd (MYVA_4254). Then: 3-Carboxy-1-hydroxypropyl-ThPP + Enzyme N6-(lipoyl)lysine <=> [Dihydrolipoyllysine-residue succinyltransferase] S-succinyldihydrolipoyllysine + Thiamin diphosphate (R03316, EC 1.2.4.2). Catalysed by multifunctional 2-oxoglutarate metabolism enzyme: kgd. Alternatively: 2-Oxoglutarate + Enzyme N6-(lipoyl)lysine <=> [Dihydrolipoyllysine-residue succinyltransferase] S-succinyldihydrolipoyllysine + CO2 (R01700, EC 1.2.4.2). Catalysed by multifunctional 2-oxoglutarate metabolism enzyme: kgd.
5. [Dihydrolipoyllysine-residue succinyltransferase] S-succinyldihydrolipoyllysine => Succinyl-CoA + Enzyme N6-(dihydrolipoyl)lysine. Succinyl-CoA + Enzyme N6-(dihydrolipoyl)lysine <=> CoA + [Dihydrolipoyllysine-residue succinyltransferase] S-succinyldihydrolipoyllysine (R02570, EC 2.3.1.61). Catalysed by multifunctional 2-oxoglutarate metabolism enzyme: kgd.
6. Enzyme N6-(dihydrolipoyl)lysine <=> Enzyme N6-(lipoyl)lysine. Enzyme N6-(dihydrolipoyl)lysine + NAD+ <=> Enzyme N6-(lipoyl)lysine + NADH + H+ (R07618, EC 1.8.1.4). Catalysed by dihydrolipoyl dehydrogenase: MYVA_0630.
- Alternative to steps 4-5: 2-Oxoglutarate <=> Succinyl-CoA. 2 Reduced ferredoxin + Succinyl-CoA + CO2 + 2 H+ <=> 2 Oxidized ferredoxin + 2-Oxoglutarate + CoA (R01197, EC 1.2.7.11, 1.2.7.3). Catalysed by 2-oxoglutarate/2-oxoacid ferredoxin oxidoreductase subunit alpha: MYVA_3794; 2-oxoglutarate/2-oxoacid ferredoxin oxidoreductase subunit beta: MYVA_3793.
7. Succinyl-CoA <=> Succinate. ATP + Succinate + CoA <=> ADP + Orthophosphate + Succinyl-CoA (R00405, EC 6.2.1.5). Catalysed by succinyl-CoA synthetase alpha subunit: sucD (MYVA_4700); succinyl-CoA synthetase beta subunit: sucC (MYVA_4701).
8. Succinate <=> Fumarate. Quinone + Succinate <=> Hydroquinone + Fumarate (R02164, EC 1.3.5.1). Catalysed by succinate dehydrogenase flavoprotein subunit: sdhA1 (MYVA_0285), sdhA2 (MYVA_1344), sdhA3 (MYVA_2734); succinate dehydrogenase iron-sulfur subunit: MYVA_0284, sdhB1 (MYVA_1343), sdhB2 (MYVA_2735); succinate dehydrogenase cytochrome b subunit: MYVA_1346, sdhC (MYVA_2733); succinate dehydrogenase membrane anchor subunit: MYVA_1345.
9. Fumarate <=> (S)-Malate. (S)-Malate <=> Fumarate + H2O (R01082, EC 4.2.1.2). Catalysed by fumarate hydratase, class II: fumC (MYVA_4477).
10. (S)-Malate <=> Oxaloacetate. (S)-Malate + NAD+ <=> Oxaloacetate + NADH + H+ (R00342, EC 1.1.1.37). Catalysed by malate dehydrogenase: mdh (MYVA_3008). Alternatively: (S)-Malate + Quinone <=> Oxaloacetate + Hydroquinone (R00361, EC 1.1.5.4). Catalysed by malate dehydrogenase (quinone): MYVA_2208.

De novo purine biosynthesis, PRPP + glutamine => IMP (module M00048, complete in this genome)
1. 5-Phospho-alpha-D-ribose 1-diphosphate + L-Glutamine <=> 5-Phosphoribosylamine. 5-Phosphoribosylamine + Diphosphate + L-Glutamate <=> L-Glutamine + 5-Phospho-alpha-D-ribose 1-diphosphate + H2O (R01072, EC 2.4.2.14). Catalysed by amidophosphoribosyltransferase: purF (MYVA_5005).
2. 5-Phosphoribosylamine <=> 5'-Phosphoribosylglycinamide. ATP + 5-Phosphoribosylamine + Glycine <=> ADP + Orthophosphate + 5'-Phosphoribosylglycinamide (R04144, EC 6.3.4.13). Catalysed by phosphoribosylamine---glycine ligase: MYVA_5032.
3. 5'-Phosphoribosylglycinamide <=> 5'-Phosphoribosyl-N-formylglycinamide. 10-Formyltetrahydrofolate + 5'-Phosphoribosylglycinamide <=> Tetrahydrofolate + 5'-Phosphoribosyl-N-formylglycinamide (R04325, EC 2.1.2.2). Catalysed by phosphoribosylglycinamide formyltransferase 1: purN (MYVA_4689). Alternatively: Formate + ATP + 5'-Phosphoribosylglycinamide <=> ADP + Orthophosphate + 5'-Phosphoribosyl-N-formylglycinamide (R06974, EC 6.3.1.21). Catalysed by phosphoribosylglycinamide formyltransferase 2: MYVA_0522, purT (MYVA_4506).
4. 5'-Phosphoribosyl-N-formylglycinamide <=> 2-(Formamido)-N1-(5'-phosphoribosyl)acetamidine. ATP + 5'-Phosphoribosyl-N-formylglycinamide + L-Glutamine + H2O <=> ADP + Orthophosphate + 2-(Formamido)-N1-(5'-phosphoribosyl)acetamidine + L-Glutamate (R04463, EC 6.3.5.3). Catalysed by phosphoribosylformylglycinamidine synthase subunit PurS: purS (MYVA_5015); phosphoribosylformylglycinamidine synthase subunit PurQ / glutaminase: MYVA_5014; phosphoribosylformylglycinamidine synthase subunit PurL: MYVA_5009.
5. 2-(Formamido)-N1-(5'-phosphoribosyl)acetamidine <=> Aminoimidazole ribotide. ATP + 2-(Formamido)-N1-(5'-phosphoribosyl)acetamidine <=> ADP + Orthophosphate + Aminoimidazole ribotide (R04208, EC 6.3.3.1). Catalysed by phosphoribosylformylglycinamidine cyclo-ligase: MYVA_5003.
6. Aminoimidazole ribotide <=> 5-Carboxyamino-1-(5-phospho-D-ribosyl)imidazole. ATP + Aminoimidazole ribotide + HCO3- <=> ADP + Orthophosphate + 5-Carboxyamino-1-(5-phospho-D-ribosyl)imidazole (R07404, EC 6.3.4.18). Catalysed by 5-(carboxyamino)imidazole ribonucleotide synthase: MYVA_1460.
7. 5-Carboxyamino-1-(5-phospho-D-ribosyl)imidazole <=> 1-(5-Phospho-D-ribosyl)-5-amino-4-imidazolecarboxylate (R07405, EC 5.4.99.18). Catalysed by 5-(carboxyamino)imidazole ribonucleotide mutase: MYVA_1461.
8. 1-(5-Phospho-D-ribosyl)-5-amino-4-imidazolecarboxylate <=> 1-(5'-Phosphoribosyl)-5-amino-4-(N-succinocarboxamide)-imidazole. ATP + 1-(5-Phospho-D-ribosyl)-5-amino-4-imidazolecarboxylate + L-Aspartate <=> ADP + Orthophosphate + 1-(5'-Phosphoribosyl)-5-amino-4-(N-succinocarboxamide)-imidazole (R04591, EC 6.3.2.6). Catalysed by phosphoribosylaminoimidazole-succinocarboxamide synthase: purC (MYVA_5023).
9. 1-(5'-Phosphoribosyl)-5-amino-4-(N-succinocarboxamide)-imidazole <=> 1-(5'-Phosphoribosyl)-5-amino-4-imidazolecarboxamide. 1-(5'-Phosphoribosyl)-5-amino-4-(N-succinocarboxamide)-imidazole <=> Fumarate + 1-(5'-Phosphoribosyl)-5-amino-4-imidazolecarboxamide (R04559, EC 4.3.2.2). Catalysed by adenylosuccinate lyase: purB (MYVA_5027).
10. 1-(5'-Phosphoribosyl)-5-amino-4-imidazolecarboxamide <=> 1-(5'-Phosphoribosyl)-5-formamido-4-imidazolecarboxamide. 10-Formyltetrahydrofolate + 1-(5'-Phosphoribosyl)-5-amino-4-imidazolecarboxamide <=> Tetrahydrofolate + 1-(5'-Phosphoribosyl)-5-formamido-4-imidazolecarboxamide (R04560, EC 2.1.2.3). Catalysed by phosphoribosylaminoimidazolecarboxamide formyltransferase / IMP cyclohydrolase: purH (MYVA_4688).
11. 1-(5'-Phosphoribosyl)-5-formamido-4-imidazolecarboxamide <=> IMP. IMP + H2O <=> 1-(5'-Phosphoribosyl)-5-formamido-4-imidazolecarboxamide (R01127, EC 3.5.4.10). Catalysed by phosphoribosylaminoimidazolecarboxamide formyltransferase / IMP cyclohydrolase: purH.

Pentose phosphate pathway (Pentose phosphate cycle) (module M00004, complete in this genome)
1. beta-D-Glucose 6-phosphate <=> D-Glucono-1,5-lactone 6-phosphate. beta-D-Glucose 6-phosphate + NADP+ <=> D-Glucono-1,5-lactone 6-phosphate + NADPH + H+ (R02736, EC 1.1.1.363, 1.1.1.49). Catalysed by glucose-6-phosphate 1-dehydrogenase: zwf2 (MYVA_2618). Alternatively: beta-D-Glucose 6-phosphate + NAD+ <=> D-Glucono-1,5-lactone 6-phosphate + NADH + H+ (R10907, EC 1.1.1.363). Catalysed by glucose-6-phosphate 1-dehydrogenase: zwf2.
2. D-Glucono-1,5-lactone 6-phosphate <=> 6-Phospho-D-gluconate. D-Glucono-1,5-lactone 6-phosphate + H2O <=> 6-Phospho-D-gluconate (R02035, EC 3.1.1.31). Catalysed by 6-phosphogluconolactonase: MYVA_2616.
3. 6-Phospho-D-gluconate <=> D-Ribulose 5-phosphate. 6-Phospho-D-gluconate + NADP+ <=> D-Ribulose 5-phosphate + CO2 + NADPH + H+ (R01528, EC 1.1.1.44). Catalysed by 6-phosphogluconate dehydrogenase: MYVA_0003, MYVA_2986. Alternatively: 6-Phospho-D-gluconate + NAD+ <=> D-Ribulose 5-phosphate + CO2 + NADH + H+ (R10221, EC 1.1.1.343). Catalysed by 6-phosphogluconate dehydrogenase: MYVA_0003, MYVA_2986.
4. D-Ribulose 5-phosphate <=> D-Xylulose 5-phosphate (R01529, EC 5.1.3.1). Catalysed by ribulose-phosphate 3-epimerase: MYVA_2590.
